Phosphatidylcholine Biosynthesis PC(14:0/22:1(13Z)) (SMP0014237, PW015108)

Organism: Homo sapiens
Category: Metabolite Pathway / Metabolic

Reactions and transport
1. Ethanolamine + Adenosine triphosphate => Adenosine diphosphate + Hydrogen Ion + O-Phosphoethanolamine; catalyst: Choline kinase alpha (CHKA); EC 2.7.1.82
2. Cytidine triphosphate + O-Phosphoethanolamine => CDP-Ethanolamine + Pyrophosphate; catalyst: Ethanolamine-phosphate cytidylyltransferase (PCYT2); EC 2.7.7.14
3. CDP-Ethanolamine + DG(14:0/22:1(13Z)/0:0) => Cytidine monophosphate + PE(14:0/22:1(13Z)); catalyst: Choline/ethanolaminephosphotransferase 1 (CEPT1)
4. PE(14:0/22:1(13Z)) + S-Adenosylmethionine => S-Adenosylhomocysteine + PE-NMe(14:0/22:1(13Z)); catalyst: Phosphatidylethanolamine N-methyltransferase (PEMT)
5. PE-NMe(14:0/22:1(13Z)) + S-Adenosylmethionine => S-Adenosylhomocysteine + PE-NMe2(14:0/22:1(13Z)); catalyst: Phosphatidylethanolamine N-methyltransferase (PEMT); EC 2.1.1.71
6. S-Adenosylmethionine + PE-NMe2(14:0/22:1(13Z)) => S-Adenosylhomocysteine + PC(14:0/22:1(13Z)); catalyst: Phosphatidylethanolamine N-methyltransferase (PEMT); EC 2.1.1.71
7. Choline + Adenosine triphosphate => Adenosine diphosphate + Phosphorylcholine; catalyst: Choline kinase alpha (CHKA)
8. Cytidine triphosphate + Phosphorylcholine => CDP-Choline + Pyrophosphate; catalyst: Choline-phosphate cytidylyltransferase A (PCYT1A); EC 2.7.7.15
9. CDP-Choline + DG(14:0/22:1(13Z)/0:0) => Cytidine monophosphate + Hydrogen Ion + PC(14:0/22:1(13Z)); catalyst: Choline/ethanolaminephosphotransferase 1 (CEPT1)
10. PS(14:0/22:1(13Z)) => PE(14:0/22:1(13Z)) + Carbon dioxide; catalyst: Phosphatidylserine decarboxylase proenzyme (PISD)

Proteins
Phosphatidylethanolamine N-methyltransferase (PEMT, Q9UBM1); Phosphatidylserine decarboxylase proenzyme (PISD, Q9UG56); Ethanolamine-phosphate cytidylyltransferase (PCYT2, Q99447); Choline/ethanolaminephosphotransferase 1 (CEPT1, Q9Y6K0); Choline kinase alpha (CHKA, P35790); Choline-phosphate cytidylyltransferase A (PCYT1A, P49585)

Metabolites
Adenosine diphosphate; Adenosine triphosphate; CDP-Choline; CDP-Ethanolamine; Carbon dioxide; Choline; Cytidine monophosphate; Cytidine triphosphate; DG(14:0/22:1(13Z)/0:0); Ethanolamine; Hydrogen Ion; O-Phosphoethanolamine; PC(14:0/22:1(13Z)); PE(14:0/22:1(13Z)); PE-NMe(14:0/22:1(13Z)); PE-NMe2(14:0/22:1(13Z)); PS(14:0/22:1(13Z)); Phosphorylcholine; Pyrophosphate; S-Adenosylhomocysteine; S-Adenosylmethionine

Description
Phosphatidylcholines (PC) are a class of phospholipids that incorporate a phosphocholine headgroup into a diacylglycerol backbone. They are the most abundant phospholipid in eukaryotic cell membranes and has both structural and signalling roles. In eukaryotes, there exist two phosphatidylcholine biosynthesis pathways: the Kennedy pathway and the methylation pathway. The Kennedy pathway begins with the direct phosphorylation of free choline into phosphocholine followed by conversion into CDP-choline and subsequently phosphatidylcholine. It is the major synthesis route in animals. The methylation pathway involves the 3 successive methylations of phosphatidylethanolamine to form phosphatidylcholine. The first reaction of the Kennedy pathway involves the cytosol-localized enzyme choline/ethanolamine kinase catalyzing the conversion of choline into phosphocholine. Second, choline-phosphate cytidylyltransferase, localized to the endoplasmic reticulum membrane, catalyzes the conversion of phosphocholine to CDP-choline. Last, choline/ethanolaminephosphotransferase catalyzes phosphatidylcholine biosynthesis from CDP-choline. It requires either magnesium or manganese ions as cofactors. A parallel Kennedy pathway forms phosphatidylethanolamine from ethanolamine - the only difference being a different enzyme, ethanolamine-phosphate cytidylyltransferase, catalyzing the second step. Phosphatidylethanolamine is also synthesized from phosphatidylserine in the mitochondrial membrane by phosphatidylserine decarboxylase. Phosphatidylethanolamine funnels into the methylation pathway in which phosphatidylethanolamine N-methyltransferase (PEMT) then catalyzes three sequential N-methylation steps to convert phosphatidylethanolamine to phosphatidylcholine. PEMT uses S-adenosyl-L-methionine as a methyl donor.

References
PMID 19915674, PMID 22791820, PMID 10893425, PMID 24387990, PMID 24387991, PMID 7918629, PMID 9083101, PMID 14702039